One subsystem of AGORA2 Bacillus cereus HuA2 3, a genome-scale metabolic model of Bacillus cereus HuA2 3, version 2.01: 16 reactions and 32 genes.

- L-3-Aminobutyryl-CoA + H+ → crotonoyl-CoA(4-) + Ammonium in the cytosol. 3-aminobutyryl-CoA ammonia-lyase (EC 4.3.1.14), encoded by WP_000658443.1.
- N2-Acetyl-L-aminoadipyl-delta-phosphate + NADPH → N2-Acetyl-L-aminoadipate semialdehyde + NADP+ + phosphate in the cytosol. Lysine biosynthesis AAA pathway 2/AcetylCoA to Lysine, encoded by IG5_RS23105 or WP_000039425.1 or WP_000414844.1 or IG5_RS16130.
- H2O + Lysopine + NADP+ ⇌ H+ + L-lysine + NADPH + Pyruvate in the cytosol. N2-(D-1-carboxylethyl)-L-lysine:NADP+ oxidoreductase (L-lysine-forming), encoded by WP_000027277.1 or IG5_RS24820 or IG5_RS18875 or WP_001041316.1 or WP_000956246.1 or IG5_RS03775.
- L-lysine ⇌ (3S)-3,6-Diaminohexanoate in the cytosol. Lysine 2,3-aminomutase (EC 5.4.3.2), encoded by IG5_RS15545 or WP_000902144.1.
- H+ + L-lysine → 1,5-Diaminopentane + CO2 in the cytosol. lysine decarboxylase (EC 4.1.1.18), encoded by WP_001072284.1 or WP_000084886.1 or IG5_RS23915.
- H2O + L-lysine + O2 → L-allysine + Hydrogen peroxide + Ammonium in the cytosol. L-lysine:oxygen 6-oxidoreductase (deaminating), encoded by IG5_RS18090.
- H2O + NAD+ + L-saccharopinate(1-) ⇌ L-allysine + L-glutamate + H+ + NADH in the cytosol. N6-(L-1,3-Dicarboxypropyl)-L-lysine:NAD+ oxidoreductase, encoded by WP_000862167.1.
- L-glutamate + H2O + H+ + 2,3,4,5-Tetrahydrodipicolinate → LL-2,6-Diaminoheptanedioate + 2-Oxoglutarate in the cytosol. L,L-diaminopimelate aminotransferase (irreversible), encoded by 1053202.3.4899.peg.
- LL-2,6-Diaminoheptanedioate ⇌ meso-2,6-Diaminoheptanedioate in the cytosol. diaminopimelate epimerase (EC 5.1.1.7), encoded by WP_000077373.1 or WP_000361299.1 or IG5_RS00205.
- meso-2,6-Diaminoheptanedioate + H+ → CO2 + L-lysine in the cytosol. diaminopimelate decarboxylase (EC 4.1.1.20), encoded by 1053202.3.3179_22.peg or 1053202.3.3934_21.peg.
- 2-Oxoglutarate + N6-Acetyl-LL-2,6-diaminoheptanedioate ⇌ N Acetyl L 2 amino 6 oxopimelate + L-glutamate in the cytosol. Acetyl-L,L-diaminopimelate aminotransferase (EC 2.6.1.-), encoded by 1053202.3.4898.peg.
- L-Aspartate 4-semialdehyde + Pyruvate ⇌ 4-hydroxy-tetrahydrodipicolinate + H2O + H+ in the cytosol. 4-hydroxy-tetrahydrodipicolinate synthase, encoded by 1053202.3.4714.peg.
- 4-hydroxy-tetrahydrodipicolinate + H+ + NADH ⇌ H2O + NAD+ + 2,3,4,5-Tetrahydrodipicolinate in the cytosol. 4-hydroxy-tetrahydrodipicolinate reductase, encoded by 1053202.3.2406.peg.
- D-lysine ⇌ 2,5-Diaminohexanoate in the cytosol. D-2,6-Diaminohexanoic acid 5,6-aminomutase, encoded by WP_001011873.1 or WP_000712951.1.
- H2O + N6-Acetyl-LL-2,6-diaminoheptanedioate → LL-2,6-Diaminoheptanedioate + Acetate in the cytosol. N-acetyl-L,L-diaminopimelate deacetylase irreversible, encoded by 1053202.3.41_17.peg.
- 2-Oxocarboxylate + D-lysine ⇌ 6-amino-2-oxohexanoic acid + D-Amino acid + H+ in the cytosol. D-Lysine:2-oxocarboxylate aminotransferase, encoded by WP_000648376.1 or WP_002040014.1.

Genes: 1053202.3.4899.peg, WP_000658443.1, 1053202.3.2406.peg, 1053202.3.4714.peg, IG5_RS23105, WP_000039425.1, WP_000414844.1, IG5_RS16130, 1053202.3.4898.peg, WP_000027277.1, IG5_RS24820, IG5_RS18875, WP_001041316.1, WP_000956246.1, IG5_RS03775, WP_001011873.1, WP_000712951.1, 1053202.3.41_17.peg, 1053202.3.3179_22.peg, 1053202.3.3934_21.peg, WP_000077373.1, WP_000361299.1, IG5_RS00205, WP_000648376.1, WP_002040014.1, IG5_RS15545, WP_000902144.1, WP_001072284.1, WP_000084886.1, IG5_RS23915, IG5_RS18090, WP_000862167.1

Subsystem: Lysine metabolism